One subsystem of AGORA2 Bacillus cereus BAG1X2 3, a genome-scale metabolic model of Bacillus cereus BAG1X2 3, version 2.01: 19 reactions and 34 genes.

reaction | equation | compartment | EC | gene rule | PMID
ATP phosphoribosyltransferase | ATP + 5-Phospho-alpha-D-ribose 1-diphosphate → Diphosphate + 1-(5-Phosphoribosyl)-ATP | cytosol | 2.4.2.17 | 1053175.3.1942_2.peg or 1053175.3.1943_1.peg | -
phosphoribosyl-ATP pyrophosphatase | Water + 1-(5-Phosphoribosyl)-ATP → proton + Diphosphate + 1-(5-Phosphoribosyl)-AMP | cytosol | 3.6.1.31 | 1053175.3.1950_4.peg | -
phosphoribosyl-AMP cyclohydrolase | Water + 1-(5-Phosphoribosyl)-AMP → 1-(5-Phosphoribosyl)-5-[(5-phosphoribosylamino)methylideneamino]imidazole-4-carboxamide | cytosol | 3.5.4.19 | 1053175.3.1949_5.peg | -
1-(5-phosphoribosyl)-5-[(5-phosphoribosylamino)methylideneamino)imidazole-4-carboxamide isomerase | 1-(5-Phosphoribosyl)-5-[(5-phosphoribosylamino)methylideneamino]imidazole-4-carboxamide ⇌ 5-[(5-phospho-1-deoxyribulos-1-ylamino)methylideneamino]-1-(5-phosphoribosyl)imidazole-4-carboxamide | cytosol | 5.3.1.16 | 1053175.3.1947_6.peg | -
Imidazole-glycerol-3-phosphate synthase | L-glutamine + 5-[(5-phospho-1-deoxyribulos-1-ylamino)methylideneamino]-1-(5-phosphoribosyl)imidazole-4-carboxamide → 5-Amino-1-(5-Phospho-D-ribosyl)imidazole-4-carboxamide + D-erythro-1-(Imidazol-4-yl)glycerol 3-phosphate + L-glutamate + proton | cytosol | 2.4.2.- | 1053175.3.1946_7.peg | -
imidazoleglycerol-phosphate dehydratase | D-erythro-1-(Imidazol-4-yl)glycerol 3-phosphate → Water + 3-(Imidazol-4-yl)-2-oxopropyl phosphate | cytosol | 4.2.1.19 | 1053175.3.1945_8.peg | -
Histidinol-phosphate aminotransferase (EC 2.6.1.9) | 2-Oxoglutarate + L-Histidinol phosphate ⇌ L-glutamate + 3-(Imidazol-4-yl)-2-oxopropyl phosphate | cytosol | 2.6.1.9 | 1053175.3.2054_9.peg or 1053175.3.3517_9.peg | -
histidinol-phosphatase | Water + L-Histidinol phosphate → L-Histidinol + hydrogenphosphate | cytosol | 3.1.3.15 | 1053175.3.1951_11.peg or 1053175.3.2746_14.peg | -
histidinol dehydrogenase | Water + L-Histidinol + 2 Nicotinamide adenine dinucleotide → 3 proton + L-histidine + 2 Nicotinamide adenine dinucleotide - reduced | cytosol | 1.1.1.23 | 1053175.3.1944_15.peg | -
Formation of Methyl-Histidine | S-Adenosyl-L-methionine + L-histidine ⇌ 3-Methylhistidine + S-Adenosyl-L-homocysteine + proton | cytosol | - | ICM_RS03060 or WP_016082457.1 | -
Histidase | L-histidine → Ammonium + Urocanate | cytosol | 4.3.1.3 | ICM_RS14990 or WP_016080636.1 | -
Urocanase | Water + Urocanate → 4-Imidazolone-5-propanoate | cytosol | 4.2.1.49 | WP_016080637.1 or ICM_RS14985 | -
Imidazolonepropionase | 4-Imidazolone-5-propanoate + Water → N-Formimidoyl-L-glutamate + proton | cytosol | 3.5.2.7 | (ICM_RS14980 or WP_000887549.1) or (WP_016085159.1 or ICM_RS27180) | -
formimidoylglutamase | N-Formimidoyl-L-glutamate + Water + proton → Formamide + L-glutamate | cytosol | 3.5.3.8 | ICM_RS14975 or ICM_RS27955 | -
L-histidinol:NAD+ oxidoreductase | L-Histidinol + Nicotinamide adenine dinucleotide ⇌ proton + L-Histidinal + Nicotinamide adenine dinucleotide - reduced | cytosol | - | (WP_016082333.1 or WP_000490302.1 or ICM_RS04015) or (ICM_RS04015 or WP_016082333.1 or WP_000490302.1) | -
L-histidinal:NAD+ oxidoreductase | Water + L-Histidinal + Nicotinamide adenine dinucleotide → 2 proton + L-histidine + Nicotinamide adenine dinucleotide - reduced | cytosol | - | (ICM_RS04015 or WP_000490302.1 or WP_016082333.1) or (WP_000490302.1 or WP_016082333.1 or ICM_RS04015) | -
Imidazole Acetaldeyde Dehydrogenase | Water + imidazole-4-acetaldehyde + Nicotinamide adenine dinucleotide → 2 proton + imidazol-4-ylacetate + Nicotinamide adenine dinucleotide - reduced | cytosol | 1.2.1.3 | WP_016082401.1 or WP_016085126.1 or WP_016081268.1 or ICM_RS14455 or ICM_RS03420 | -
iad[c] amidohydrolase | Water + Indole-3-acetamide → indole-3-acetate + Ammonium | cytosol | 3.5.1.4 | ICM_RS16980 | -
N-Formyl-L-aspartate amidohydrolase | Water + N-Formyl-L-aspartate ⇌ L-aspartate + Formate | cytosol | - | ICM_RS08080 | -

Subsystem: Histidine metabolism